One subsystem of Lactobacillus paracasei strain RI-195 (Tjmoutinho/Lactobacillus), a genome-scale metabolic model of Lacticaseibacillus paracasei: 8 reactions and 11 genes.
The model file names no subsystems; reactions are grouped by the subsystem or pathway that their identifiers have in BiGG, VMH, KEGG or MetaCyc, so a group may be only a fragment of its pathway.

1. (S)-2-Methyl-3-oxopropanoyl-CoA:pyruvate carboxyltransferase, EC 2.1.3.1
   Pyruvate + D-methylmalonyl-CoA <-> Oxaloacetate + Propionyl-CoA  (cytosol)
   Genes: 1597__SBML_DOTlSBML_DOT__peg_._2617

2. Malonyl-CoA:pyruvate carboxytransferase, EC 2.1.3.1
   Pyruvate + Malonyl-CoA <-> Acetyl-CoA + Oxaloacetate  (cytosol)
   Genes: 1597__SBML_DOTlSBML_DOT__peg_._2617

3. propanoyl-CoA:formate C-propanoyltransferase, EC 2.3.1.-, 2.3.1.54
   CoA + 2-Oxobutyrate <-> Formate + Propionyl-CoA  (cytosol)
   Genes: 1597__SBML_DOTlSBML_DOT__peg_._1877

4. propanoyl-CoA:phosphate propanoyltransferase, EC 2.3.1.-, 2.3.1.222, 2.3.1.8
   Phosphate + Propionyl-CoA <-> CoA + Propionyl phosphate  (cytosol)
   Genes: 1597__SBML_DOTlSBML_DOT__peg_._1594

5. ATP:propanoate phosphotransferase, EC 2.7.2.1, 2.7.2.15
   ATP + Propionate <-> ADP + Propionyl phosphate  (cytosol)
   Genes: 1597__SBML_DOTlSBML_DOT__peg_._2881 or 1597__SBML_DOTlSBML_DOT__peg_._670

6. 3-oxopropanoate:NADP+ oxidoreductase (CoA-malonylating), EC 1.2.1.-, 1.2.1.18, 1.2.1.75
   NADP + CoA + 3-Oxopropanoate <-> NADPH + H+ + Malonyl-CoA  (cytosol)
   Genes: 1597__SBML_DOTlSBML_DOT__peg_._2785

7. (S)-Methylmalonyl-CoA hydrolase, EC 3.1.2.17
   H2O + D-methylmalonyl-CoA <-> CoA + H+ + Methylmalonate  (cytosol)
   Genes: 1597__SBML_DOTlSBML_DOT__peg_._225

8. 2-Hydroxybutyrate:NAD+ oxidoreductase, EC 1.1.1.27
   NAD + 2-Hydroxybutyrate <-> NADH + H+ + 2-Oxobutyrate  (cytosol)
   Genes: 1597__SBML_DOTlSBML_DOT__peg_._1075 or 1597__SBML_DOTlSBML_DOT__peg_._1479 or 1597__SBML_DOTlSBML_DOT__peg_._1862 or 1597__SBML_DOTlSBML_DOT__peg_._495

Subsystem: Propanoate metabolism